AGORA2 Staphylococcus aureus 16K: Fructose and mannose metabolism
Organism: Staphylococcus aureus 16K
6 reactions and 6 genes.

reaction | equation | compartment | EC | gene rule | PMID
D-Fructose 1-Phosphate D-Glyceraldehyde-3-Phosphate-Lyase | D-Fructose 1-phosphate <=> Dihydroxyacetone phosphate + D-Glyceraldehyde | cytosol | 4.1.2.13 | EOQ_RS04015 | -
Hexokinase (D-Mannose:ATP) | ATP + D-Mannose => ADP + proton + D-Mannose 6-phosphate | cytosol | 2.7.1.1, 2.7.1.7 | - | -
Mannose-6-Phosphate Isomerase | D-Mannose 6-phosphate <=> D-Fructose 6-phosphate | cytosol | 5.3.1.8 | EOQ_RS00715 or EOQ_RS03915 | -
mannitol-1-phosphate 5-dehydrogenase | D-Mannitol 1-phosphate + Nicotinamide adenine dinucleotide <=> D-Fructose 6-phosphate + proton + Nicotinamide adenine dinucleotide - reduced | cytosol | 1.1.1.17 | EOQ_RS03840 | -
Phosphomannomutase | D-Mannose 1-phosphate <=> D-Mannose 6-phosphate | cytosol | 5.4.2.8 | EOQ_RS11650 | -
Hexokinase (D-Fructose:ATP) | ATP + D-Fructose => ADP + D-Fructose 6-phosphate + proton | cytosol | 2.7.1.1, 2.7.1.4 | EOQ_RS14415 | -

Genes: EOQ_RS04015, EOQ_RS14415, EOQ_RS03840, EOQ_RS00715, EOQ_RS03915, EOQ_RS11650